AGORA2 Lactobacillus paracasei subsp paracasei Lpp17: Pentose and glucuronate interconversions
Organism: Lactobacillus paracasei subsp paracasei Lpp17
15 reactions and 23 genes.
Reactions are grouped by the subsystem they have in other AGORA2 strains.

1. arabinose-5-phosphate isomerase (A5PISO), EC 5.3.1.13
   D-ribulose 5-phosphate(2-) <-> D-Arabinose 5-phosphate  (cytoplasm)
   Genes: LPP17_RS04645 or LPP17_RS04810

2. D-Arabinonate hydro-lyase (ABNTHL)
   D-Arabinonate <-> 2-Dehydro-3-deoxy-D-xylonate + H2O  (cytoplasm)
   Genes: WP_003573607.1

3. L-arabinitol:NADP oxidoreductase (ABTOXy), EC 1.1.1.21
   L-arabinitol + NADP+ <-> L-arabinose + H+ + NADPH  (cytoplasm)
   Genes: LPP17_RS10670

4. L-arabinose isomerase (ARAI), EC 5.3.1.4
   L-arabinose <-> L-Ribulose  (cytoplasm)
   Genes: LPP17_RS11420 or WP_003659695.1 or LPP17_RS05495

5. 2-dehydro-3-deoxygluconokinase (DDGLK), EC 2.7.1.178, 2.7.1.45
   2-Dehydro-3-deoxy-D-gluconate + ATP -> 2-Dehydro-3-deoxy-D-gluconate 6-phosphate + ADP + H+  (cytoplasm)
   Genes: LPP17_RS04620 or LPP17_RS07485 or LPP17_RS11255

6. 2-deoxy-D-gluconate 3-dehydrogenase (DGC3D2)
   2-Dehydro-3-deoxy-D-gluconate + NAD+ <-> 2,5-Diketo-3-deoxy-D-gluconate + H+ + NADH  (cytoplasm)
   Genes: LPP17_RS04805 or WP_003567943.1 or WP_003563502.1

7. 2-deoxy-D-gluconate 3-dehydrogenase (DOGDH)
   2-Deoxy-D-gluconate + NAD+ <-> 3-Dehydro-2-deoxy-D-gluconate + H+ + NADH  (cytoplasm)
   Genes: LPP17_RS04805 or WP_003567943.1 or WP_003563502.1

8. D ribose aldose ketose isomerase (DRIBI)
   D-ribose <-> D-ribulose  (cytoplasm)
   Genes: LPP17_RS08715

9. ATP:D-galacturonate 1-phosphotransferase (GLRNTPT)
   ATP + D-Galacturonate <-> ADP + D-Galacturonate 1-phosphate  (cytoplasm)
   Genes: WP_003575382.1

10. L-ribulose-5-phosphate 3-epimerase (RB5PE)
   L-Ribulose 5-phosphate <-> L-Xylulose 5-phosphate  (cytoplasm)
   Genes: 1256220.3.989_38.peg

11. L-ribulose-phosphate 4-epimerase (RBP4E), EC 5.1.3.4
   L-Ribulose 5-phosphate <-> D-xylulose 5-phosphate(2-)  (cytoplasm)
   Genes: LPP17_RS04530 or WP_003568027.1

12. Rhamnulose-1-phosphate aldolase (xylulose-1-phosphate) (RMPA2), EC 4.1.2.19
   L-Xylulose 1-phosphate -> Dihydroxyacetone phosphate + glycolaldehyde  (cytoplasm)
   Genes: LPP17_RS10430

13. UDP galactose:undecaprenyl-phosphate galactose phosphotransferase (UCPGPT)
   Undecaprenyl phosphate + UDP-D-galactose(2-) <-> alpha-D-Galactosyl-diphosphoundecaprenol + UMP  (cytoplasm)
   Genes: WP_016385483.1 or LPP17_RS04900

14. UDPglucoseNAD+ oxidoreductase (UDPGDr), EC 1.1.1.22
   H2O + 2 NAD+ + UDPglucose <-> 3 H+ + 2 NADH + UDP-D-glucuronate  (cytoplasm)

15. xylose isomerase (XYLI1), EC 5.3.1.5
   aldehydo-D-xylose <-> D-xylulose  (cytoplasm)
   Genes: WP_003566494.1 or LPP17_RS05190